Path2Models BMID000000141537: Thiamine metabolism
Organism: Penicillium chrysogenum (strain ATCC 28089 / DSM 1075 / Wisconsin 54-1255)
8 reactions and 4 genes.
The model assigns no subsystems; reactions are grouped by the KEGG pathway of their KEGG reaction, so a group may be only a fragment of its pathway. Arrows are two-way because the pipeline did not curate directions.

1. ATP:thiamine-diphosphate phosphotransferase (MNXR55955_i), EC 2.7.4.15, 2.7.6.2
   Thiamin triphosphate + ADP <=> ATP + Thiamine diphosphate  (intracellular)
   Genes: Pc12g06110

2. ATP:thiamine diphosphotransferase (MNXR59170_i), EC 2.7.6.2
   H(+) + AMP + Thiamine diphosphate <=> ATP + Thiamine  (intracellular)
   Genes: Pc12g06110

3. Thiamin-triphosphate phosphohydrolase (MNXR55944_i), EC 3.6.1.28
   Thiamin triphosphate + H2O <=> H(+) + Thiamine diphosphate + phosphate  (intracellular)
   Genes: Pc12g06110

4. L-cysteine:[ThiI] sulfurtransferase (MNXR48815_i), EC 2.8.1.7
   L-cysteine zwitterion + [Enzyme]-cysteine <=> L-alanine zwitterion + [Enzyme]-S-sulfanylcysteine  (intracellular)
   Genes: Pc13g15700

5. ATP:4-methyl-5-(2-hydroxyethyl)-thiazole 2-phosphotransferase (MNXR2946_i), EC 2.7.1.50
   H(+) + ADP + 4-methyl-5-(2-phosphonatooxyethyl)thiazole(2-) <=> ATP + 5-(2-hydroxyethyl)-4-methylthiazole  (intracellular)
   Genes: Pc13g03600

6. ATP:4-amino-2-methyl-5-phosphomethylpyrimidine phosphotransferase (MNXR55840_i), EC 2.7.4.7
   2-Methyl-4-amino-5-hydroxymethylpyrimidine diphosphate + ADP <=> ATP + 4-amino-2-methyl-5-phosphonatomethylpyrimidine(2-)  (intracellular)
   Genes: Pc22g21020

7. ATP:4-amino-5-hydroxymethyl-2-methylpyrimidine 5-phosphotransferase (MNXR2985_i), EC 2.7.1.49
   H(+) + ADP + 4-amino-2-methyl-5-phosphonatomethylpyrimidine(2-) <=> ATP + 4-amino-5-hydroxymethyl-2-methylpyrimidine  (intracellular)
   Genes: Pc22g21020

8. 2-methyl-4-amino-5-hydroxymethylpyrimidine-diphosphate:4-methyl-5-(2-phosphoethyl)-thiazole 2-methyl-4-aminopyridine-5-methenyltransferase (MNXR55960_i), EC 2.5.1.3
   H(+) + 2-Methyl-4-amino-5-hydroxymethylpyrimidine diphosphate + 4-methyl-5-(2-phosphonatooxyethyl)thiazole(2-) <=> diphosphate(3-) + thiamine(1+) monophosphate(2-)  (intracellular)
   Genes: Pc13g03600